Glycine, serine and threonine metabolism in an organism or community that the file does not name
Subsystem of SRR9219898.asm1 (Gibbons-Lab/2021_microbiome_course_data), a genome-scale metabolic model of an organism or community that the file does not name. It holds 8 reactions and 16 genes.
The model file names no subsystems; reactions are grouped by the subsystem or pathway that their identifiers have in BiGG, VMH, KEGG or MetaCyc, so a group may be only a fragment of its pathway.

reaction | equation | compartment | EC | gene rule | PMID
Aminoacetaldehyde CO2 ligase  spontaneous reaction | 2-Aminomalonate semialdehyde + H+ -> Aminoacetaldehyde + CO2 | cytosol | - | none (spontaneous) | -
CHOLD3 | Choline + NADP+ -> Betaine aldehyde + H+ + NADPH | cytosol | - | k141_10_21 or k141_169_5 | -
Betaine-aldehyde dehydrogenase | Betaine aldehyde + H2O + NAD+ -> Glycine betaine + 2 H+ + NADH | cytosol | 1.2.1.8 | k141_108_75 or k141_211_13 or k141_232_51 or k141_57_3 or k141_85_16 | -
DABAAT | L-2,4-Diaminobutanoate + 2-Oxoglutarate + H+ -> L-Aspartate 4-semialdehyde + L-Glutamate | cytosol | 2.6.1.76 | k141_200_70 | -
Glycine-cleavage complex | Glycine + H+ + Lipoylprotein S2X -> S Aminomethyldihydrolipoylprotein CH6NS2X + CO2 | cytosol | 1.4.4.2 | k141_133_40 or (k141_133_40 and k141_133_41) or (k141_133_40 and k141_133_42) or (k141_133_40 and k141_133_41 and k141_25_24) | -
2-Oxobutanoate dehydrogenase, cytosolic | 2-Oxobutanoate + CoA + NAD+ -> CO2 + NADH + Propanoyl-CoA | cytosol | - | (k141_141_6 and k141_25_25) or (k141_25_24 and k141_25_25) | -
Serine racemase | L-Serine <-> D-Serine | cytosol | 5.1.1.10, 5.1.1.18 | k141_14_47 | -
L-serine ammonia-lyase | L-Serine -> H+ + Ammonia + Pyruvate | cytosol | 4.3.1.15, 4.3.1.17, 4.3.1.19 | k141_172_8 | -

Genes: k141_108_75, k141_211_13, k141_232_51, k141_57_3, k141_85_16, k141_10_21, k141_169_5, k141_200_70, k141_133_40, k141_133_41, k141_133_42, k141_25_24, k141_141_6, k141_25_25, k141_14_47, k141_172_8